6-gingerol analog biosynthesis (engineered) in an organism or community that the file does not name
Subsystem of GCA_003086375-draft (mjrimon/Sulfolobus-panGEM), a genome-scale metabolic model of an organism or community that the file does not name. It holds 33 reactions and 1 gene.

1. Butanoate:CoA ligase (AMP-forming), EC 6.2.1.2, 6.2.1.3
   ATP + CoA + Butyrate → H+ + AMP + PPi + Butyryl-CoA  (cytosol)
   Genes: PVU70604.1

2. Palmitate:CoA ligase (AMP-forming), EC 6.2.1.2, 6.2.1.3
   ATP + CoA + Palmitate → H+ + AMP + PPi + Palmitoyl-CoA  (cytosol)
   Genes: PVU70604.1

3. FACOAL140(ISO), EC 6.2.1.2, 6.2.1.3
   ATP + CoA + fa1 → AMP + PPi + fa1coa  (cytosol)
   Genes: PVU70604.1

4. FACOAL150(anteiso), EC 6.2.1.2, 6.2.1.3
   ATP + CoA + fa4 → AMP + PPi + fa4coa  (cytosol)
   Genes: PVU70604.1

5. FACOAL150(ISO), EC 6.2.1.2, 6.2.1.3
   ATP + CoA + fa3 → AMP + PPi + fa3coa  (cytosol)
   Genes: PVU70604.1

6. FACOAL160(ISO), EC 6.2.1.2, 6.2.1.3
   ATP + CoA + fa6 → AMP + PPi + fa6coa  (cytosol)
   Genes: PVU70604.1

7. FACOAL170(anteiso), EC 6.2.1.2, 6.2.1.3
   ATP + CoA + fa12 → AMP + PPi + fa12coa  (cytosol)
   Genes: PVU70604.1

8. FACOAL170(ISO), EC 6.2.1.2, 6.2.1.3
   ATP + CoA + fa11 → AMP + PPi + fa11coa  (cytosol)
   Genes: PVU70604.1

9. acyl-coenzyme A ligase, EC 6.2.1.2, 6.2.1.3
   ATP + CoA + Myristic acid → H+ + AMP + PPi + Myristoyl-CoA  (cytosol)
   Genes: PVU70604.1

10. fatty-acid-CoA ligase (decanoate transport via vectoral Co-A coupling), EC 6.2.1.2, 6.2.1.3
   ATP [cytosol] + CoA [cytosol] + H+ [extracellular space] + Decanoate [extracellular space] → 2 H+ [cytosol] + AMP [cytosol] + PPi [cytosol] + Decanoyl-CoA [cytosol]
   Genes: PVU70604.1

11. fatty-acid-CoA ligase (dodecanoate transport via vectoral Co-A coupling), EC 6.2.1.2, 6.2.1.3
   ATP [cytosol] + CoA [cytosol] + H+ [extracellular space] + ddca [extracellular space] → 2 H+ [cytosol] + AMP [cytosol] + PPi [cytosol] + Lauroyl-CoA [cytosol]
   Genes: PVU70604.1

12. fatty-acid-CoA ligase (tetradecanoate transport via vectoral Co-A coupling), EC 6.2.1.2, 6.2.1.3
   ATP [cytosol] + CoA [cytosol] + H+ [extracellular space] + Myristic acid [extracellular space] → 2 H+ [cytosol] + AMP [cytosol] + PPi [cytosol] + Myristoyl-CoA [cytosol]
   Genes: PVU70604.1

13. fatty-acid-CoA ligase (tetradecenoate transport via vectoral Co-A coupling), EC 6.2.1.2, 6.2.1.3
   ATP [cytosol] + CoA [cytosol] + H+ [extracellular space] + tetradecenoate [extracellular space] → H+ [cytosol] + AMP [cytosol] + PPi [cytosol] + Tetradecenoyl-CoA [cytosol]
   Genes: PVU70604.1

14. fatty-acid-CoA ligase (hexadecanoate transport via vectoral Co-A coupling), EC 6.2.1.2, 6.2.1.3
   ATP [cytosol] + CoA [cytosol] + H+ [extracellular space] + Palmitate [extracellular space] → 2 H+ [cytosol] + AMP [cytosol] + PPi [cytosol] + Palmitoyl-CoA [cytosol]
   Genes: PVU70604.1

15. fatty-acid-CoA ligase (hexadecenoate transport via vectoral Co-A coupling), EC 6.2.1.2, 6.2.1.3
   ATP [cytosol] + CoA [cytosol] + H+ [extracellular space] + hexadecenoate [extracellular space] → H+ [cytosol] + AMP [cytosol] + PPi [cytosol] + Hexadecenoyl-CoA [cytosol]
   Genes: PVU70604.1

16. fatty-acid-CoA ligase (octadecanoate transport via vectoral Co-A coupling), EC 6.2.1.2, 6.2.1.3
   ATP [cytosol] + CoA [cytosol] + H+ [extracellular space] + ocdca [extracellular space] → 2 H+ [cytosol] + AMP [cytosol] + PPi [cytosol] + strcoa [cytosol]
   Genes: PVU70604.1

17. fatty-acid-CoA ligase (octadecenoate transport via vectoral Co-A coupling), EC 6.2.1.2, 6.2.1.3
   ATP [cytosol] + CoA [cytosol] + H+ [extracellular space] + octadecenoate [extracellular space] → H+ [cytosol] + AMP [cytosol] + PPi [cytosol] + Octadecenoyl-CoA [cytosol]
   Genes: PVU70604.1

18. fatty-acid-CoA ligase (hexanoate transport via vectoral Co-A coupling), EC 6.2.1.2, 6.2.1.3
   ATP [cytosol] + CoA [cytosol] + H+ [extracellular space] + Hexanoate [extracellular space] → 2 H+ [cytosol] + AMP [cytosol] + PPi [cytosol] + Hexanoyl-CoA [cytosol]
   Genes: PVU70604.1

19. fatty-acid-CoA ligase (octanoate transport via vectoral Co-A coupling), EC 6.2.1.2, 6.2.1.3
   ATP [cytosol] + CoA [cytosol] + H+ [extracellular space] + octanoate [extracellular space] → 2 H+ [cytosol] + AMP [cytosol] + PPi [cytosol] + Octanoyl-CoA [cytosol]
   Genes: PVU70604.1

20. octanoyl-CoA ligase, EC 6.2.1.2, 6.2.1.3
   ATP + CoA + octanoate → H+ + AMP + PPi + Octanoyl-CoA  (cytosol)
   Genes: PVU70604.1

21. fatty-acid--CoA ligase (octadecynoate), EC 6.2.1.2, 6.2.1.3
   ATP + CoA + octadecynoate → AMP + PPi + Octadecynoyl-CoA  (cytosol)
   Genes: PVU70604.1

22. acyl-coenzyme A ligase, EC 6.2.1.2, 6.2.1.3
   ATP + CoA + ocdca → H+ + AMP + PPi + strcoa  (cytosol)
   Genes: PVU70604.1

23. acyl-coenzyme A ligase, EC 6.2.1.2, 6.2.1.3
   ATP + CoA + ddca → H+ + AMP + PPi + Lauroyl-CoA  (cytosol)
   Genes: PVU70604.1

24. fatty-acid--CoA ligase (decanoate), peroxisomal, EC 6.2.1.2, 6.2.1.3
   ATP + CoA + Decanoate → H+ + AMP + PPi + Decanoyl-CoA  (cytosol)
   Genes: PVU70604.1

25. fatty-acid--CoA ligase (Iso-C16:1), EC 6.2.1.2, 6.2.1.3
   ATP + CoA + Fatty acid (Iso-C16:1) ⇌ H+ + AMP + PPi + Iso-C16:1 CoA  (cytosol)
   Genes: PVU70604.1

26. fatty-acid--CoA ligase (anteiso-C17:1), EC 6.2.1.2, 6.2.1.3
   ATP + CoA + Fatty acid (Anteiso-C17:1) ⇌ H+ + AMP + PPi + Anteiso-C17:1 CoA  (cytosol)
   Genes: PVU70604.1

27. fatty-acid--CoA ligase (Iso-C17:1), EC 6.2.1.2, 6.2.1.3
   ATP + CoA + Fatty acid (Iso-C17:1) ⇌ H+ + AMP + PPi + Iso-C17:1 CoA  (cytosol)
   Genes: PVU70604.1

28. fatty-acid--CoA ligase (Iso-C14:0), EC 6.2.1.2, 6.2.1.3
   ATP + CoA + fa1 → AMP + PPi + Iso-C14:0 CoA  (cytosol)
   Genes: PVU70604.1

29. fatty-acid--CoA ligase (anteiso-C15:0), EC 6.2.1.2, 6.2.1.3
   ATP + CoA + fa4 → AMP + PPi + Anteiso-C15:0 CoA  (cytosol)
   Genes: PVU70604.1

30. fatty-acid--CoA ligase (Iso-C15:0), EC 6.2.1.2, 6.2.1.3
   ATP + CoA + fa3 → AMP + PPi + Iso-C15:0 CoA  (cytosol)
   Genes: PVU70604.1

31. fatty-acid--CoA ligase (Iso-C16:0), EC 6.2.1.2, 6.2.1.3
   ATP + CoA + fa6 → AMP + PPi + Iso-C16:0 CoA  (cytosol)
   Genes: PVU70604.1

32. fatty-acid--CoA ligase (Iso-C17:0), EC 6.2.1.2, 6.2.1.3
   ATP + CoA + fa11 → AMP + PPi + Iso-C17:0 CoA  (cytosol)
   Genes: PVU70604.1

33. acyl coa transferase (c18:1(c9)), EC 6.2.1.2, 6.2.1.3
   ATP + CoA + Oleate → H+ + AMP + PPi + cis-octadec-9-enoyl-coa  (cytosol)
   Genes: PVU70604.1